De Novo Triacylglycerol Biosynthesis TG(18:0/18:0/18:1(9Z)) (SMP0015940, PW016815)

Organism: Homo sapiens
Category: Metabolite Pathway / Metabolic

Description:
A triglyceride (TG, triacylglycerol, TAG, or triacylglyceride) is an ester derived from glycerol and three fatty acids. Triglycerides are the main constituents of body fat in humans and other animals, as well as vegetable fat. They are also present in the blood to enable the bidirectional transference of adipose fat and blood glucose from the liver, and are a major component of human skin oils. (Wikipedia) De novo biosynthesis of triglycerides is also known as the phosphatidic acid pathway, and it is mainly associated with the liver and adipose tissue. All membrane-localized enzymes are coloured dark green in the image. First, dihydroxyacetone phosphate (or glycerone phosphate) from glycolysis is used by the cytosolic enzyme glycerol-3-phosphate dehydrogenase [NAD(+)] to synthesize sn-glycerol 3-phosphate. Second, the mitochondrial outer membrane enzyme glycerol-3-phosphate acyltransferase esterifies an acyl-group to the sn-1 position of sn-glycerol 3-phosphate to form 1-acyl-sn-glycerol 3-phosphate (lysophosphatidic acid or LPA). The next three steps are localized to the endoplasmic reticulum membrane. The enzyme 1-acyl-sn-glycerol-3-phosphate acyltransferase converts LPA into phosphatidic acid (1,2-diacyl-sn-glycerol 3-phosphate) by esterifying an acyl-group to the sn-2 position of the glycerol backbone. Next, magnesium-dependent phosphatidate phosphatase catalyzes the conversion of phosphatidic acid into diacylglycerol. Last, the enzyme diacylglycerol O-acyltransferase synthesizes triacylglycerol from diacylglycerol and a fatty acyl-CoA.

Reactions:
1. NADH + Dihydroxyacetone phosphate + Hydrogen Ion => NAD + Glycerol 3-phosphate; catalyst: Glycerol-3-phosphate dehydrogenase [NAD(+)], cytoplasmic (GPD1)
2. Stearoyl-CoA + Glycerol 3-phosphate => Coenzyme A + LPA(18:0/0:0); catalyst: Glycerol-3-phosphate acyltransferase 1, mitochondrial (GPAM)
3. Stearoyl-CoA + LPA(18:0/0:0) => Coenzyme A + PA(18:0/18:0); catalyst: 1-acyl-sn-glycerol-3-phosphate acyltransferase alpha (AGPAT1)
4. Water + PA(18:0/18:0) => DG(18:0/18:0/0:0) + Phosphate; catalyst: Phosphatidate phosphatase LPIN1 (LPIN1)
5. Oleoyl-CoA + DG(18:0/18:0/0:0) => Coenzyme A + TG(18:0/18:0/18:1(9Z))[iso3]; catalyst: Diacylglycerol O-acyltransferase 1 (DGAT1)

Linked pathways:
Glycolysis via Dihydroxyacetone phosphate

Proteins:
Glycerol-3-phosphate acyltransferase 1, mitochondrial (GPAM, Q9HCL2); Glycerol-3-phosphate dehydrogenase [NAD(+)], cytoplasmic (GPD1, P21695); 1-acyl-sn-glycerol-3-phosphate acyltransferase alpha (AGPAT1, Q99943); Diacylglycerol O-acyltransferase 1 (DGAT1, O75907); Phosphatidate phosphatase LPIN1 (LPIN1, Q14693)

Metabolites:
Coenzyme A; DG(18:0/18:0/0:0); Dihydroxyacetone phosphate; Glycerol 3-phosphate; Hydrogen Ion; LPA(18:0/0:0); NAD; NADH; Oleoyl-CoA; PA(18:0/18:0); Phosphate; Stearoyl-CoA; TG(18:0/18:0/18:1(9Z))[iso3]; Water

References:
PMID 18238778, PMID 21873652, PMID 16214399, PMID 8944226, PMID 24549054, PMID 7772607, PMID 14702039, PMID 17974005